Amino acid metabolism: Valine, Leucine and Isoleucine biosynthesis in an organism or community that the file does not name
Subsystem of SRR9220300.asm1 (Gibbons-Lab/2021_microbiome_course_data), a genome-scale metabolic model of an organism or community that the file does not name. It holds 3 reactions and 3 genes.
The model file names no subsystems; reactions are grouped by the subsystem or pathway that their identifiers have in BiGG, VMH, KEGG or MetaCyc, so a group may be only a fragment of its pathway.

1. Acetolactate synthase (step 2)
   2-(alpha-Hydroxyethyl)thiamine diphosphate + Pyruvate → (S)-2-Acetolactate + Thiamine diphosphate  (cytosol)
   Genes: k141_72_131 or k141_72_132

2. Ketol-acid reductoisomerase
   (S)-2-Aceto-2-hydroxybutanoate → (R)-3-Hydroxy-3-methyl-2-oxopentanoate  (cytosol)
   Genes: k141_51_10

3. Ketol-acid reductoisomerase, (R)-2,3-Dihydroxy-3-methylpentanoate forming
   (R)-3-Hydroxy-3-methyl-2-oxopentanoate + H+ + NADPH → (R)-2,3-Dihydroxy-3-methylpentanoate + NADP+  (cytosol)
   Genes: k141_51_10